One subsystem of AGORA2 Streptococcus mutans TCI 116, a genome-scale metabolic model of Streptococcus mutans TCI 116, version 2.01: 12 reactions and 22 genes.

1. 3-deoxy-D-arabino-heptulosonate 7-phosphate synthetase, EC 4.1.2.15
   D-Erythrose 4-phosphate + H2O + Phosphoenolpyruvate → 2-Dehydro-3-deoxy-D-arabino-heptonate 7-phosphate + phosphate  (cytosol)
   Genes: (K5W_RS0108240 or K5W_RS0108250) and unknown genes

2. 3-dehydroquinate synthase, EC 4.2.3.4
   2-Dehydro-3-deoxy-D-arabino-heptonate 7-phosphate → 3-Dehydroquinate + phosphate  (cytosol)
   Genes: WP_002261933.1 or K5W_RS0103460

3. 3-dehydroquinate dehydratase, irreversible, EC 4.2.1.10
   3-Dehydroquinate → 3-Dehydroshikimate + H2O  (cytosol)
   Genes: K5W_RS0103450 or WP_019803752.1

4. shikimate dehydrogenase, EC 1.1.1.25
   3-Dehydroshikimate + H+ + NADPH ⇌ NADP+ + Shikimate  (cytosol)
   Genes: K5W_RS0103455 or WP_002261932.1

5. shikimate kinase, EC 2.7.1.71
   ATP + Shikimate → ADP + H+ + Shikimate 5-phosphate  (cytosol)
   Genes: K5W_RS0103485 or WP_002261939.1

6. 3-phosphoshikimate 1-carboxyvinyltransferase, EC 2.5.1.19
   Phosphoenolpyruvate + Shikimate 5-phosphate ⇌ 5-O-(1-Carboxyvinyl)-3-phosphoshikimate + phosphate  (cytosol)
   Genes: K5W_RS0103480

7. chorismate synthase, EC 4.2.3.5
   5-O-(1-Carboxyvinyl)-3-phosphoshikimate → chorismate + phosphate  (cytosol)
   Genes: WP_002261934.1 or K5W_RS0103465

8. chorismate mutase, EC 5.4.99.5
   chorismate → Prephenate  (cytosol)
   Genes: I6L88_RS03090 or WP_002262050.1

9. L-arogenate:2-oxoglutarate aminotransferase, EC 2.6.1.57
   L-Arogenate + Oxaloacetate ⇌ L-aspartate + Prephenate  (cytosol)
   Genes: K5W_RS0100140

10. prephenate dehydratase, EC 4.2.1.51
   H+ + Prephenate → CO2 + H2O + keto-phenylpyruvate  (cytosol)
   Genes: WP_002261940.1 or K5W_RS0103490

11. Phenylalanine Transaminase, EC 2.6.1.1, 2.6.1.42, 2.6.1.5, 2.6.1.57, 2.6.1.58, 2.6.1.9
   2-Oxoglutarate + L-phenylalanine ⇌ L-glutamate + keto-phenylpyruvate  (cytosol)
   Genes: K5W_RS0100140 or (unknown gene and (WP_002263171.1 or K5W_RS0105775))

12. L-Phenylalanine Carboxy-Lyase, EC 4.1.1.28, 4.1.1.53
   H+ + L-phenylalanine → CO2 + 2-phenylethanamine  (cytosol)
   Genes: WP_019803722.1 or K5W_RS0103175

Genes: I6L88_RS03090, WP_002262050.1, WP_002261934.1, K5W_RS0103465, K5W_RS0108240, K5W_RS0108250, WP_002261933.1, K5W_RS0103460, K5W_RS0103450, WP_019803752.1, K5W_RS0100140, WP_002263171.1, K5W_RS0105775, WP_019803722.1, K5W_RS0103175, WP_002261940.1, K5W_RS0103490, K5W_RS0103480, K5W_RS0103455, WP_002261932.1, K5W_RS0103485, WP_002261939.1

Subsystem: Phenylalanine metabolism